Rectum.out.p_ctg.gfa.seq.fa.len.linear.fa.bin.1402 (ParkinsonLab/ChickenGIT_modeling): glycogen biosynthesis I (from ADP-D-Glucose)
Organism: an organism or community that the file does not name
5 reactions and 1 gene.

1. alpha-D-Glucose 1-phosphate 1,6-phosphomutase, EC 5.4.2.2, 2.7.5.1
   Glucose-1-phosphate <-> D-glucose-6-phosphate  (cytosol)
   Genes: Rectum_out_p_ctg_gfa_seq_fa_len_linear_f_940355_938793

2. D-Ribose 1,5-phosphomutase, EC 5.4.2.2, 2.7.5.1
   Ribose 1-phosphate <-> ribose-5-phosphate  (cytosol)
   Genes: Rectum_out_p_ctg_gfa_seq_fa_len_linear_f_940355_938793

3. alpha-D-Hexose 1-phosphate 1,6-phosphomutase, EC 5.4.2.2, 2.7.5.1
   alpha-D-Hexose 1-phosphate <-> alpha-D-Hexose 6-phosphate  (cytosol)
   Genes: Rectum_out_p_ctg_gfa_seq_fa_len_linear_f_940355_938793

4. alpha-D-glucose 1,6-phosphomutase, EC 5.4.2.2, 2.7.5.1
   Glucose-1-phosphate <-> beta-D-Glucose 6-phosphate  (cytosol)
   Genes: Rectum_out_p_ctg_gfa_seq_fa_len_linear_f_940355_938793

5. D-Ribose 1,5-phosphomutase, EC 5.4.2.2, 2.7.5.1
   Ribose 1-phosphate <-> alpha-D-Ribose 5-phosphate  (cytosol)
   Genes: Rectum_out_p_ctg_gfa_seq_fa_len_linear_f_940355_938793